NAD/NADH phosphorylation and dephosphorylation in an organism or community that the file does not name
Subsystem of Model Exported from COBRA Toolbox (duartetorreserick/Genome-scale_metabolic_reconstruction), a genome-scale metabolic model of an organism or community that the file does not name. It holds 3 reactions.
The model file names no subsystems; reactions are grouped by the subsystem or pathway that their identifiers have in BiGG, VMH, KEGG or MetaCyc, so a group may be only a fragment of its pathway.

1. RXN-7703, EC 3.1.3.-
   H2O + NADPH => phosphate + NADH  (cytosol)

2. ATP:NADH 2'-phosphotransferase (NADH-KINASE-RXN), EC 2.7.1.86
   ATP + NADH => H+ + ADP + NADPH  (cytosol)

3. NADPH:NAD+ oxidoreductase (B-specific) (PYRNUTRANSHYDROGEN-RXN), EC 1.6.1.1, 1.6.1.2, 1.6.1.3
   NAD+ + NADPH => NADH + NADP+  (cytosol)